Exchange/demand reactions in Homo sapiens (part 12 of 12)
Subsystem of ecModel (SysBioChalmers/EnzymeConstrained_humanModels), a genome-scale metabolic model of Homo sapiens. It holds 3318 reactions and 3 genes.

3063. exchange reaction for glucuronide-conjugate of 3-methoxy-acetaminophen in hepatic vein (EX_glc3meacp[e])
   glucuronide-conjugate of 3-methoxy-acetaminophen [extracellular] => glucuronide-conjugate of 3-methoxy-acetaminophen [boundary]

3064. exchange reaction for glucuronide-conjugate of 3-methoxy-acetaminophen in hepatic vein (reversible) (EX_glc3meacp[e]_REV)
   glucuronide-conjugate of 3-methoxy-acetaminophen [boundary] => glucuronide-conjugate of 3-methoxy-acetaminophen [extracellular]

3065. exchange reaction for gliclazide in intestinal lumen (EX_glz[e])
   Gliclazide [extracellular] => Gliclazide [boundary]

3066. exchange reaction for gliclazide in intestinal lumen (reversible) (EX_glz[e]_REV)
   Gliclazide [boundary] => Gliclazide [extracellular]

3067. exchange reaction for glucuronide-thiomethyl-acetaminophen conjugate in hepatic vein (EX_gtacmp[e])
   glucuronide-thiomethyl-acetaminophen conjugate [extracellular] => glucuronide-thiomethyl-acetaminophen conjugate [boundary]

3068. exchange reaction for glucuronide-thiomethyl-acetaminophen conjugate in hepatic vein (reversible) (EX_gtacmp[e]_REV)
   glucuronide-thiomethyl-acetaminophen conjugate [boundary] => glucuronide-thiomethyl-acetaminophen conjugate [extracellular]

3069. exchange reaction for ibuprofen_R in intestinal lumen (EX_ibup_R[e])
   ibuprofen-R [extracellular] => ibuprofen-R [boundary]

3070. exchange reaction for ibuprofen_R in intestinal lumen (reversible) (EX_ibup_R[e]_REV)
   ibuprofen-R [boundary] => ibuprofen-R [extracellular]

3071. exchange reaction for ibuprofen_S in intestinal lumen (EX_ibup_S[e])
   ibuprofen-S [extracellular] => ibuprofen-S [boundary]

3072. exchange reaction for ibuprofen_S in intestinal lumen (reversible) (EX_ibup_S[e]_REV)
   ibuprofen-S [boundary] => ibuprofen-S [extracellular]

3073. exchange reaction for ibuprofen acyl glucuronide in portal blood (EX_ibupgluc[e])
   ibuprofen acyl glucuronide [extracellular] => ibuprofen acyl glucuronide [boundary]

3074. exchange reaction for ibuprofen acyl glucuronide in portal blood (reversible) (EX_ibupgluc[e]_REV)
   ibuprofen acyl glucuronide [boundary] => ibuprofen acyl glucuronide [extracellular]

3075. exchange reaction for 3-hydroxy-iso-delta-4,5-hydroxy acid form of lovastatin in bile (EX_isolvstacid[e])
   3'-hydroxy-iso-delta-4',5'-hydroxy acid form of lovastatin [extracellular] => 3'-hydroxy-iso-delta-4',5'-hydroxy acid form of lovastatin [boundary]

3076. exchange reaction for 3-hydroxy-iso-delta-4,5-hydroxy acid form of lovastatin in bile (reversible) (EX_isolvstacid[e]_REV)
   3'-hydroxy-iso-delta-4',5'-hydroxy acid form of lovastatin [boundary] => 3'-hydroxy-iso-delta-4',5'-hydroxy acid form of lovastatin [extracellular]

3077. exchange reaction for Losartan-E3174 in portal blood (EX_lst4exp[e])
   Losartan-E3174/ losartan-M6 [extracellular] => Losartan-E3174/ losartan-M6 [boundary]

3078. exchange reaction for Losartan-E3174 in portal blood (reversible) (EX_lst4exp[e]_REV)
   Losartan-E3174/ losartan-M6 [boundary] => Losartan-E3174/ losartan-M6 [extracellular]

3079. exchange reaction for losartan in intestinal lumen (EX_lstn[e])
   Losartan [extracellular] => Losartan [boundary]

3080. exchange reaction for losartan in intestinal lumen (reversible) (EX_lstn[e]_REV)
   Losartan [boundary] => Losartan [extracellular]

3081. exchange reaction for Losartan-N1-glucuronide in hepatic vein (EX_lstn1gluc[e])
   Losartan-N1-glucuronide [extracellular] => Losartan-N1-glucuronide [boundary]

3082. exchange reaction for Losartan-N1-glucuronide in hepatic vein (reversible) (EX_lstn1gluc[e]_REV)
   Losartan-N1-glucuronide [boundary] => Losartan-N1-glucuronide [extracellular]

3083. exchange reaction for Losartan-M1 in hepatic vein (EX_lstnm1[e])
   Losartan-M1 [extracellular] => Losartan-M1 [boundary]

3084. exchange reaction for Losartan-M1 in hepatic vein (reversible) (EX_lstnm1[e]_REV)
   Losartan-M1 [boundary] => Losartan-M1 [extracellular]

3085. exchange reaction for Losartan-M2 in hepatic vein (EX_lstnm2[e])
   Losartan-M2 [extracellular] => Losartan-M2 [boundary]

3086. exchange reaction for Losartan-M2 in hepatic vein (reversible) (EX_lstnm2[e]_REV)
   Losartan-M2 [boundary] => Losartan-M2 [extracellular]

3087. exchange reaction for Losartan-M4 (glucuronide derivative) in hepatic vein (EX_lstnm4[e])
   Losartan-M4 (glucuronide derivative) [extracellular] => Losartan-M4 (glucuronide derivative) [boundary]

3088. exchange reaction for Losartan-M4 (glucuronide derivative) in hepatic vein (reversible) (EX_lstnm4[e]_REV)
   Losartan-M4 (glucuronide derivative) [boundary] => Losartan-M4 (glucuronide derivative) [extracellular]

3089. exchange reaction for Losartan-M5 in hepatic vein (EX_lstnm5[e])
   Losartan-M5 [extracellular] => Losartan-M5 [boundary]

3090. exchange reaction for Losartan-M5 in hepatic vein (reversible) (EX_lstnm5[e]_REV)
   Losartan-M5 [boundary] => Losartan-M5 [extracellular]

3091. exchange reaction for Losartan-N2-glucuronide / Losartan-M7 in portal blood (EX_lstnm7[e])
   Losartan-N2-glucuronide / Losartan-M7 [extracellular] => Losartan-N2-glucuronide / Losartan-M7 [boundary]

3092. exchange reaction for Losartan-N2-glucuronide / Losartan-M7 in portal blood (reversible) (EX_lstnm7[e]_REV)
   Losartan-N2-glucuronide / Losartan-M7 [boundary] => Losartan-N2-glucuronide / Losartan-M7 [extracellular]

3093. exchange reaction for lovastatin in intestinal lumen (EX_lvst[e])
   lovastatin lactone form [extracellular] => lovastatin lactone form [boundary]

3094. exchange reaction for lovastatin in intestinal lumen (reversible) (EX_lvst[e]_REV)
   lovastatin lactone form [boundary] => lovastatin lactone form [extracellular]

3095. exchange reaction for midazolam in intestinal lumen (EX_mdz[e])
   Midazolam [extracellular] => Midazolam [boundary]

3096. exchange reaction for midazolam in intestinal lumen (reversible) (EX_mdz[e]_REV)
   Midazolam [boundary] => Midazolam [extracellular]

3097. exchange reaction for midazolam-glucuronide in hepatic vein (EX_mdzglc[e])
   Midazolam-glucuronide [extracellular] => Midazolam-glucuronide [boundary]

3098. exchange reaction for midazolam-glucuronide in hepatic vein (reversible) (EX_mdzglc[e]_REV)
   Midazolam-glucuronide [boundary] => Midazolam-glucuronide [extracellular]

3099. exchange reaction for acetaminophen-mercapturate-conjugate in portal blood (EX_meracmp[e])
   acetaminophen-mercapturate-conjugate/N-acetyl-cysteine-acetaminophen [extracellular] => acetaminophen-mercapturate-conjugate/N-acetyl-cysteine-acetaminophen [boundary]

3100. exchange reaction for acetaminophen-mercapturate-conjugate in portal blood (reversible) (EX_meracmp[e]_REV)
   acetaminophen-mercapturate-conjugate/N-acetyl-cysteine-acetaminophen [boundary] => acetaminophen-mercapturate-conjugate/N-acetyl-cysteine-acetaminophen [extracellular]

3101. exchange reaction for Methyl-hydroxy-gliclazide in hepatic vein (EX_mhglz[e])
   Methyl-hydroxy-gliclazide [extracellular] => Methyl-hydroxy-gliclazide [boundary]

3102. exchange reaction for Methyl-hydroxy-gliclazide in hepatic vein (reversible) (EX_mhglz[e]_REV)
   Methyl-hydroxy-gliclazide [boundary] => Methyl-hydroxy-gliclazide [extracellular]

3103. exchange reaction for N-desmethyl-rosuvastatin in bile (EX_ndersv[e])
   N-desmethyl-rosuvastatin [extracellular] => N-desmethyl-rosuvastatin [boundary]

3104. exchange reaction for N-desmethyl-rosuvastatin in bile (reversible) (EX_ndersv[e]_REV)
   N-desmethyl-rosuvastatin [boundary] => N-desmethyl-rosuvastatin [extracellular]

3105. exchange reaction for nifedipine in intestinal lumen (EX_nfd[e])
   Nifedipine [extracellular] => Nifedipine [boundary]

3106. exchange reaction for nifedipine in intestinal lumen (reversible) (EX_nfd[e]_REV)
   Nifedipine [boundary] => Nifedipine [extracellular]

3107. exchange reaction of acid metabolite of nifedipine in portal vein (EX_nfdac[e])
   acid metabolite of nifedipine [extracellular] => acid metabolite of nifedipine [boundary]

3108. exchange reaction of acid metabolite of nifedipine in portal vein (reversible) (EX_nfdac[e]_REV)
   acid metabolite of nifedipine [boundary] => acid metabolite of nifedipine [extracellular]

3109. exchange reaction of lactone form of nifedipine in portal vein (EX_nfdlac[e])
   lactone form of nifedipine [extracellular] => lactone form of nifedipine [boundary]

3110. exchange reaction of lactone form of nifedipine in portal vein (reversible) (EX_nfdlac[e]_REV)
   lactone form of nifedipine [boundary] => lactone form of nifedipine [extracellular]

3111. exchange reaction of nitropyridine metabolite of nifedipine in portal vein (EX_nfdnpy[e])
   Nitropyridine metabolite of nifedipine [extracellular] => Nitropyridine metabolite of nifedipine [boundary]

3112. exchange reaction of nitropyridine metabolite of nifedipine in portal vein (reversible) (EX_nfdnpy[e]_REV)
   Nitropyridine metabolite of nifedipine [boundary] => Nitropyridine metabolite of nifedipine [extracellular]

3113. exchange reaction of hydroxy metabolite of nifedipine in portal vein (EX_nfdoh[e])
   hydroxy metabolite of nifedipine [extracellular] => hydroxy metabolite of nifedipine [boundary]

3114. exchange reaction of hydroxy metabolite of nifedipine in portal vein (reversible) (EX_nfdoh[e]_REV)
   hydroxy metabolite of nifedipine [boundary] => hydroxy metabolite of nifedipine [extracellular]

3115. exchange reaction for oxypurinol in portal blood (EX_oxyp[e])
   oxypurinol [extracellular] => oxypurinol [boundary]

3116. exchange reaction for oxypurinol in portal blood (reversible) (EX_oxyp[e]_REV)
   oxypurinol [boundary] => oxypurinol [extracellular]

3117. exchange reaction for oxypurinol-1-riboside in hepatic vein (EX_oxyp1rb[e])
   oxypurinol-1-riboside [extracellular] => oxypurinol-1-riboside [boundary]

3118. exchange reaction for oxypurinol-1-riboside in hepatic vein (reversible) (EX_oxyp1rb[e]_REV)
   oxypurinol-1-riboside [boundary] => oxypurinol-1-riboside [extracellular]

3119. exchange reaction for oxypurinol-7-riboside in hepatic vein (EX_oxyp7rb[e])
   oxypurinol-7-riboside [extracellular] => oxypurinol-7-riboside [boundary]

3120. exchange reaction for oxypurinol-7-riboside in hepatic vein (reversible) (EX_oxyp7rb[e]_REV)
   oxypurinol-7-riboside [boundary] => oxypurinol-7-riboside [extracellular]

3121. exchnage reaction for des-isoproylpropionic-acid-fluvastatin in hepatic vein (EX_profvs[e])
   des-isoproylpropionic-acid-fluvastatin [extracellular] => des-isoproylpropionic-acid-fluvastatin [boundary]

3122. exchnage reaction for des-isoproylpropionic-acid-fluvastatin in hepatic vein (reversible) (EX_profvs[e]_REV)
   des-isoproylpropionic-acid-fluvastatin [boundary] => des-isoproylpropionic-acid-fluvastatin [extracellular]

3123. exchange reaction for pitavastatin in intestinal lumen (EX_ptvst[e])
   pitavastatin [extracellular] => pitavastatin [boundary]

3124. exchange reaction for pitavastatin in intestinal lumen (reversible) (EX_ptvst[e]_REV)
   pitavastatin [boundary] => pitavastatin [extracellular]

3125. exchange reaction for pravastatin-lactone in hepatic vein (EX_ptvstlac[e])
   pitavastatin-lactone [extracellular] => pitavastatin-lactone [boundary]

3126. exchange reaction for pravastatin-lactone in hepatic vein (reversible) (EX_ptvstlac[e]_REV)
   pitavastatin-lactone [boundary] => pitavastatin-lactone [extracellular]

3127. exchange reaction for pitavastatin-M3 in bile (EX_ptvstm3[e])
   pitavastatin-M3 [extracellular] => pitavastatin-M3 [boundary]

3128. exchange reaction for pitavastatin-M3 in bile (reversible) (EX_ptvstm3[e]_REV)
   pitavastatin-M3 [boundary] => pitavastatin-M3 [extracellular]

3129. exchange reaction for pravastatin in intestinal lumen (EX_pvs[e])
   pravastatin [extracellular] => pravastatin [boundary]

3130. exchange reaction for pravastatin in intestinal lumen (reversible) (EX_pvs[e]_REV)
   pravastatin [boundary] => pravastatin [extracellular]

3131. exchange reaction of pravastatin glucuronide in hepatic vein (EX_pvsgluc[e])
   pravastatin glucuronide [extracellular] => pravastatin glucuronide [boundary]

3132. exchange reaction of pravastatin glucuronide in hepatic vein (reversible) (EX_pvsgluc[e]_REV)
   pravastatin glucuronide [boundary] => pravastatin glucuronide [extracellular]

3133. exchange reaction for rosuvastatin in intestinal lumen (EX_rsv[e])
   rosuvastatin [extracellular] => rosuvastatin [boundary]

3134. exchange reaction for rosuvastatin in intestinal lumen (reversible) (EX_rsv[e]_REV)
   rosuvastatin [boundary] => rosuvastatin [extracellular]

3135. exchange reaction for rosuvastatin-5S-lactone in bile (EX_rsvlac[e])
   rosuvastatin-5S-lactone [extracellular] => rosuvastatin-5S-lactone [boundary]

3136. exchange reaction for rosuvastatin-5S-lactone in bile (reversible) (EX_rsvlac[e]_REV)
   rosuvastatin-5S-lactone [boundary] => rosuvastatin-5S-lactone [extracellular]

3137. exchange reaction for sulphate-conjugate-3-methoxy-acetaminophen in hepatic vein (EX_s3meacmp[e])
   sulphate-conjugate-3-methoxy-acetaminophen [extracellular] => sulphate-conjugate-3-methoxy-acetaminophen [boundary]

3138. exchange reaction for sulphate-conjugate-3-methoxy-acetaminophen in hepatic vein (reversible) (EX_s3meacmp[e]_REV)
   sulphate-conjugate-3-methoxy-acetaminophen [boundary] => sulphate-conjugate-3-methoxy-acetaminophen [extracellular]

3139. exchange reaction for simvastatin in intestinal lumen (EX_smv[e])
   simvastatin lactone form [extracellular] => simvastatin lactone form [boundary]

3140. exchange reaction for simvastatin in intestinal lumen (reversible) (EX_smv[e]_REV)
   simvastatin lactone form [boundary] => simvastatin lactone form [extracellular]

3141. exchange reaction for simvastatin dihydroxy acid form in hepatic vein (EX_smvacid[e])
   simvastatin dihydroxy acid form [extracellular] => simvastatin dihydroxy acid form [boundary]

3142. exchange reaction for simvastatin dihydroxy acid form in hepatic vein (reversible) (EX_smvacid[e]_REV)
   simvastatin dihydroxy acid form [boundary] => simvastatin dihydroxy acid form [extracellular]

3143. exchange reaction for sulphate-thiomethyl-acetaminophen conjugate in hepatic vein (EX_stacmp[ev])
   sulphate-conjugate of thiomethyl-acetaminophen [extracellular] => sulphate-conjugate of thiomethyl-acetaminophen [boundary]

3144. exchange reaction for sulphate-thiomethyl-acetaminophen conjugate in hepatic vein (reversible) (EX_stacmp[ev]_REV)
   sulphate-conjugate of thiomethyl-acetaminophen [boundary] => sulphate-conjugate of thiomethyl-acetaminophen [extracellular]

3145. exchange reaction for acetaminophen-sulphate in hepatic vein (EX_sulpacmp[e])
   sulphate-conjugate-acetaminophen [extracellular] => sulphate-conjugate-acetaminophen [boundary]

3146. exchange reaction for acetaminophen-sulphate in hepatic vein (reversible) (EX_sulpacmp[e]_REV)
   sulphate-conjugate-acetaminophen [boundary] => sulphate-conjugate-acetaminophen [extracellular]

3147. exchange reaction for tacrolimus in intestinal lumen (EX_tacr[e])
   Tacrolimus [extracellular] => Tacrolimus [boundary]

3148. exchange reaction for tacrolimus in intestinal lumen (reversible) (EX_tacr[e]_REV)
   Tacrolimus [boundary] => Tacrolimus [extracellular]

3149. exchange reaction for taurine conjugate of S-ibuprofen in hepatic vein (EX_tauribup_S[e])
   taurine conjugate of S-ibuprofen [extracellular] => taurine conjugate of S-ibuprofen [boundary]

3150. exchange reaction for taurine conjugate of S-ibuprofen in hepatic vein (reversible) (EX_tauribup_S[e]_REV)
   taurine conjugate of S-ibuprofen [boundary] => taurine conjugate of S-ibuprofen [extracellular]

3151. exchange reaction for threo-isomer of fluvastain in hepatic vein (EX_thrfvs[e])
   threo-isomer of fluvastain [extracellular] => threo-isomer of fluvastain [boundary]

3152. exchange reaction for threo-isomer of fluvastain in hepatic vein (reversible) (EX_thrfvs[e]_REV)
   threo-isomer of fluvastain [boundary] => threo-isomer of fluvastain [extracellular]

3153. exchange reaction for trans-lactone-fluvastatin in hepatic vein (EX_tlacfvs[e])
   trans-lactone-fluvastatin [extracellular] => trans-lactone-fluvastatin [boundary]

3154. exchange reaction for trans-lactone-fluvastatin in hepatic vein (reversible) (EX_tlacfvs[e]_REV)
   trans-lactone-fluvastatin [boundary] => trans-lactone-fluvastatin [extracellular]

3155. exchange reaction for torasemide in intestinal lumen (EX_tmd[e])
   Torasemide [extracellular] => Torasemide [boundary]

3156. exchange reaction for torasemide in intestinal lumen (reversible) (EX_tmd[e]_REV)
   Torasemide [boundary] => Torasemide [extracellular]

3157. exchange reaction for Torasemide-M1 in hepatic vein (EX_tmdm1[e])
   Torasemide-M1 [extracellular] => Torasemide-M1 [boundary]

3158. exchange reaction for Torasemide-M1 in hepatic vein (reversible) (EX_tmdm1[e]_REV)
   Torasemide-M1 [boundary] => Torasemide-M1 [extracellular]

3159. exchange reaction for Torasemide-M3 in hepatic vein (EX_tmdm3[e])
   Torasemide-M3 [extracellular] => Torasemide-M3 [boundary]

3160. exchange reaction for Torasemide-M3 in hepatic vein (reversible) (EX_tmdm3[e]_REV)
   Torasemide-M3 [boundary] => Torasemide-M3 [extracellular]

3161. exchange reaction for Torasemide-M5 in hepatic vein (EX_tmdm5[e])
   Torasemide-M5 [extracellular] => Torasemide-M5 [boundary]

3162. exchange reaction for Torasemide-M5 in hepatic vein (reversible) (EX_tmdm5[e]_REV)
   Torasemide-M5 [boundary] => Torasemide-M5 [extracellular]

3163. exchange reaction of triol metabolite of pravastatin in hepatic vein (EX_tripvs[e])
   triol metabolite of pravastatin [extracellular] => triol metabolite of pravastatin [boundary]

3164. exchange reaction of triol metabolite of pravastatin in hepatic vein (reversible) (EX_tripvs[e]_REV)
   triol metabolite of pravastatin [boundary] => triol metabolite of pravastatin [extracellular]

3165. exchange reaction for thiomethyl-sulphoxide-acetaminophen-glucuronide in hepatic vein (EX_tsacmgluc[e])
   thiomethyl-sulphoxide-acetaminophen-glucuronide [extracellular] => thiomethyl-sulphoxide-acetaminophen-glucuronide [boundary]

3166. exchange reaction for thiomethyl-sulphoxide-acetaminophen-glucuronide in hepatic vein (reversible) (EX_tsacmgluc[e]_REV)
   thiomethyl-sulphoxide-acetaminophen-glucuronide [boundary] => thiomethyl-sulphoxide-acetaminophen-glucuronide [extracellular]

3167. exchange reaction for thiomethyl-sulphoxide-acetaminophen-sulphate in hepatic vein (EX_tsacmsul[e])
   thiomethyl-sulphoxide-acetaminophen-sulphate [extracellular] => thiomethyl-sulphoxide-acetaminophen-sulphate [boundary]

3168. exchange reaction for thiomethyl-sulphoxide-acetaminophen-sulphate in hepatic vein (reversible) (EX_tsacmsul[e]_REV)
   thiomethyl-sulphoxide-acetaminophen-sulphate [boundary] => thiomethyl-sulphoxide-acetaminophen-sulphate [extracellular]

3169. EX_1a25dhvitd2(e) (EX_1a25dhvitd2[e])
   1-alpha,25-dihydroxyvitamin D2 [extracellular] => 1-alpha,25-dihydroxyvitamin D2 [boundary]

3170. EX_1a25dhvitd2(e) (reversible) (EX_1a25dhvitd2[e]_REV)
   1-alpha,25-dihydroxyvitamin D2 [boundary] => 1-alpha,25-dihydroxyvitamin D2 [extracellular]

3171. EX_C13856[e]
   2-arachidonoylglycerol [extracellular] => 2-arachidonoylglycerol [boundary]

3172. EX_C13856[e] (reversible) (EX_C13856[e]_REV)
   2-arachidonoylglycerol [boundary] => 2-arachidonoylglycerol [extracellular]

3173. EX_M02956[e]
   TAG-chylomicron pool [extracellular] => TAG-chylomicron pool [boundary]

3174. EX_M02956[e] (reversible) (EX_M02956[e]_REV)
   TAG-chylomicron pool [boundary] => TAG-chylomicron pool [extracellular]

3175. EX_M00234[e]
   1,2-diacylglycerol-chylomicron pool [extracellular] => 1,2-diacylglycerol-chylomicron pool [boundary]

3176. EX_M00234[e] (reversible) (EX_M00234[e]_REV)
   1,2-diacylglycerol-chylomicron pool [boundary] => 1,2-diacylglycerol-chylomicron pool [extracellular]

3177. EX_M01807[e]
   fatty acid-chylomicron pool [extracellular] => fatty acid-chylomicron pool [boundary]

3178. EX_M01807[e] (reversible) (EX_M01807[e]_REV)
   fatty acid-chylomicron pool [boundary] => fatty acid-chylomicron pool [extracellular]

3179. EX_M00503[e]
   1-acylglycerol-chylomicron pool [extracellular] => 1-acylglycerol-chylomicron pool [boundary]

3180. EX_M00503[e] (reversible) (EX_M00503[e]_REV)
   1-acylglycerol-chylomicron pool [boundary] => 1-acylglycerol-chylomicron pool [extracellular]

3181. EX_M00241[e]
   1,2-diacylglycerol-VLDL pool [extracellular] => 1,2-diacylglycerol-VLDL pool [boundary]

3182. EX_M00241[e] (reversible) (EX_M00241[e]_REV)
   1,2-diacylglycerol-VLDL pool [boundary] => 1,2-diacylglycerol-VLDL pool [extracellular]

3183. EX_M01820[e]
   fatty acid-VLDL pool [extracellular] => fatty acid-VLDL pool [boundary]

3184. EX_M01820[e] (reversible) (EX_M01820[e]_REV)
   fatty acid-VLDL pool [boundary] => fatty acid-VLDL pool [extracellular]

3185. EX_M00510[e]
   1-acylglycerol-VLDL pool [extracellular] => 1-acylglycerol-VLDL pool [boundary]

3186. EX_M00510[e] (reversible) (EX_M00510[e]_REV)
   1-acylglycerol-VLDL pool [boundary] => 1-acylglycerol-VLDL pool [extracellular]

3187. EX_M01819[e]
   fatty acid-uptake pool [extracellular] => fatty acid-uptake pool [boundary]

3188. EX_M01819[e] (reversible) (EX_M01819[e]_REV)
   fatty acid-uptake pool [boundary] => fatty acid-uptake pool [extracellular]

3189. EX_M00003[e]
   (10Z)-heptadecenoic acid [extracellular] => (10Z)-heptadecenoic acid [boundary]

3190. EX_M00003[e] (reversible) (EX_M00003[e]_REV)
   (10Z)-heptadecenoic acid [boundary] => (10Z)-heptadecenoic acid [extracellular]

3191. EX_M00008[e]
   (11Z,14Z)-eicosadienoic acid [extracellular] => (11Z,14Z)-eicosadienoic acid [boundary]

3192. EX_M00008[e] (reversible) (EX_M00008[e]_REV)
   (11Z,14Z)-eicosadienoic acid [boundary] => (11Z,14Z)-eicosadienoic acid [extracellular]

3193. EX_M00010[e]
   (11Z,14Z,17Z)-eicosatrienoic acid [extracellular] => (11Z,14Z,17Z)-eicosatrienoic acid [boundary]

3194. EX_M00010[e] (reversible) (EX_M00010[e]_REV)
   (11Z,14Z,17Z)-eicosatrienoic acid [boundary] => (11Z,14Z,17Z)-eicosatrienoic acid [extracellular]

3195. EX_M00017[e]
   (13Z)-eicosenoic acid [extracellular] => (13Z)-eicosenoic acid [boundary]

3196. EX_M00017[e] (reversible) (EX_M00017[e]_REV)
   (13Z)-eicosenoic acid [boundary] => (13Z)-eicosenoic acid [extracellular]

3197. EX_M00019[e]
   (13Z)-octadecenoic acid [extracellular] => (13Z)-octadecenoic acid [boundary]

3198. EX_M00019[e] (reversible) (EX_M00019[e]_REV)
   (13Z)-octadecenoic acid [boundary] => (13Z)-octadecenoic acid [extracellular]

3199. EX_M00021[e]
   (13Z,16Z)-docosadienoic acid [extracellular] => (13Z,16Z)-docosadienoic acid [boundary]

3200. EX_M00021[e] (reversible) (EX_M00021[e]_REV)
   (13Z,16Z)-docosadienoic acid [boundary] => (13Z,16Z)-docosadienoic acid [extracellular]

3201. EX_M00115[e]
   (7Z)-octadecenoic acid [extracellular] => (7Z)-octadecenoic acid [boundary]

3202. EX_M00115[e] (reversible) (EX_M00115[e]_REV)
   (7Z)-octadecenoic acid [boundary] => (7Z)-octadecenoic acid [extracellular]

3203. EX_M00117[e]
   (7Z)-tetradecenoic acid [extracellular] => (7Z)-tetradecenoic acid [boundary]

3204. EX_M00117[e] (reversible) (EX_M00117[e]_REV)
   (7Z)-tetradecenoic acid [boundary] => (7Z)-tetradecenoic acid [extracellular]

3205. EX_M00260[e]
   10,13,16,19-docosatetraenoic acid [extracellular] => 10,13,16,19-docosatetraenoic acid [boundary]

3206. EX_M00260[e] (reversible) (EX_M00260[e]_REV)
   10,13,16,19-docosatetraenoic acid [boundary] => 10,13,16,19-docosatetraenoic acid [extracellular]

3207. EX_M00265[e]
   10,13,16-docosatriynoic acid [extracellular] => 10,13,16-docosatriynoic acid [boundary]

3208. EX_M00265[e] (reversible) (EX_M00265[e]_REV)
   10,13,16-docosatriynoic acid [boundary] => 10,13,16-docosatriynoic acid [extracellular]

3209. EX_M00315[e]
   12,15,18,21-tetracosatetraenoic acid [extracellular] => 12,15,18,21-tetracosatetraenoic acid [boundary]

3210. EX_M00315[e] (reversible) (EX_M00315[e]_REV)
   12,15,18,21-tetracosatetraenoic acid [boundary] => 12,15,18,21-tetracosatetraenoic acid [extracellular]

3211. EX_M00341[e]
   13,16,19-docosatrienoic acid [extracellular] => 13,16,19-docosatrienoic acid [boundary]

3212. EX_M00341[e] (reversible) (EX_M00341[e]_REV)
   13,16,19-docosatrienoic acid [boundary] => 13,16,19-docosatrienoic acid [extracellular]

3213. EX_M01197[e]
   7-palmitoleic acid [extracellular] => 7-palmitoleic acid [boundary]

3214. EX_M01197[e] (reversible) (EX_M01197[e]_REV)
   7-palmitoleic acid [boundary] => 7-palmitoleic acid [extracellular]

3215. EX_M01207[e]
   8,11-eicosadienoic acid [extracellular] => 8,11-eicosadienoic acid [boundary]

3216. EX_M01207[e] (reversible) (EX_M01207[e]_REV)
   8,11-eicosadienoic acid [boundary] => 8,11-eicosadienoic acid [extracellular]

3217. EX_M01235[e]
   9-eicosenoic acid [extracellular] => 9-eicosenoic acid [boundary]

3218. EX_M01235[e] (reversible) (EX_M01235[e]_REV)
   9-eicosenoic acid [boundary] => 9-eicosenoic acid [extracellular]

3219. EX_M01238[e]
   9-heptadecylenic acid [extracellular] => 9-heptadecylenic acid [boundary]

3220. EX_M01238[e] (reversible) (EX_M01238[e]_REV)
   9-heptadecylenic acid [boundary] => 9-heptadecylenic acid [extracellular]

3221. EX_M01582[e]
   cis-cetoleic acid [extracellular] => cis-cetoleic acid [boundary]

3222. EX_M01582[e] (reversible) (EX_M01582[e]_REV)
   cis-cetoleic acid [boundary] => cis-cetoleic acid [extracellular]

3223. EX_M02053[e]
   henicosanoic acid [extracellular] => henicosanoic acid [boundary]

3224. EX_M02053[e] (reversible) (EX_M02053[e]_REV)
   henicosanoic acid [boundary] => henicosanoic acid [extracellular]

3225. EX_M02457[e]
   mead acid [extracellular] => mead acid [boundary]

3226. EX_M02457[e] (reversible) (EX_M02457[e]_REV)
   mead acid [boundary] => mead acid [extracellular]

3227. EX_M02613[e]
   nonadecylic acid [extracellular] => nonadecylic acid [boundary]

3228. EX_M02613[e] (reversible) (EX_M02613[e]_REV)
   nonadecylic acid [boundary] => nonadecylic acid [extracellular]

3229. EX_M02745[e]
   physeteric acid [extracellular] => physeteric acid [boundary]

3230. EX_M02745[e] (reversible) (EX_M02745[e]_REV)
   physeteric acid [boundary] => physeteric acid [extracellular]

3231. EX_M03045[e]
   tricosanoic acid [extracellular] => tricosanoic acid [boundary]

3232. EX_M03045[e] (reversible) (EX_M03045[e]_REV)
   tricosanoic acid [boundary] => tricosanoic acid [extracellular]

3233. EX_M03051[e]
   tridecylic acid [extracellular] => tridecylic acid [boundary]

3234. EX_M03051[e] (reversible) (EX_M03051[e]_REV)
   tridecylic acid [boundary] => tridecylic acid [extracellular]

3235. EX_M03153[e]
   ximenic acid [extracellular] => ximenic acid [boundary]

3236. EX_M03153[e] (reversible) (EX_M03153[e]_REV)
   ximenic acid [boundary] => ximenic acid [extracellular]

3237. EX_M01268[e]
   activation-ppara [extracellular] => activation-ppara [boundary]

3238. EX_M01268[e] (reversible) (EX_M01268[e]_REV)
   activation-ppara [boundary] => activation-ppara [extracellular]

3239. EX_HC02080[e]
   bile-PC pool [extracellular] => bile-PC pool [boundary]

3240. EX_HC02080[e] (reversible) (EX_HC02080[e]_REV)
   bile-PC pool [boundary] => bile-PC pool [extracellular]

3241. EX_h2co3[e]
   carbonate [extracellular] => carbonate [boundary]

3242. EX_h2co3[e] (reversible) (EX_h2co3[e]_REV)
   carbonate [boundary] => carbonate [extracellular]

3243. EX_M02446[e]
   maltoheptaose [extracellular] => maltoheptaose [boundary]

3244. EX_M02446[e] (reversible) (EX_M02446[e]_REV)
   maltoheptaose [boundary] => maltoheptaose [extracellular]

3245. EX_M02447[e]
   maltohexaose [extracellular] => maltohexaose [boundary]

3246. EX_M02447[e] (reversible) (EX_M02447[e]_REV)
   maltohexaose [boundary] => maltohexaose [extracellular]

3247. EX_M02449[e]
   maltopentaose [extracellular] => maltopentaose [boundary]

3248. EX_M02449[e] (reversible) (EX_M02449[e]_REV)
   maltopentaose [boundary] => maltopentaose [extracellular]

3249. EX_M02451[e]
   maltotetraose [extracellular] => maltotetraose [boundary]

3250. EX_M02451[e] (reversible) (EX_M02451[e]_REV)
   maltotetraose [boundary] => maltotetraose [extracellular]

3251. EX_M02837[e]
   retinyl palmitate [extracellular] => retinyl palmitate [boundary]

3252. EX_M02837[e] (reversible) (EX_M02837[e]_REV)
   retinyl palmitate [boundary] => retinyl palmitate [extracellular]

3253. EX_M02382[e]
   Li+ [extracellular] => Li+ [boundary]

3254. EX_M02382[e] (reversible) (EX_M02382[e]_REV)
   Li+ [boundary] => Li+ [extracellular]

3255. EX_M02035[e]
   guanidine [extracellular] => guanidine [boundary]

3256. EX_M02035[e] (reversible) (EX_M02035[e]_REV)
   guanidine [boundary] => guanidine [extracellular]

3257. EX_M02467[e]
   metformin [extracellular] => metformin [boundary]

3258. EX_M02467[e] (reversible) (EX_M02467[e]_REV)
   metformin [boundary] => metformin [extracellular]

3259. EX_M02821[e]
   quinidine [extracellular] => quinidine [boundary]

3260. EX_M02821[e] (reversible) (EX_M02821[e]_REV)
   quinidine [boundary] => quinidine [extracellular]

3261. EX_mg2[e]
   Mg2+ [extracellular] => Mg2+ [boundary]

3262. EX_mg2[e] (reversible) (EX_mg2[e]_REV)
   Mg2+ [boundary] => Mg2+ [extracellular]

3263. EX_cu2[e]
   Cu2+ [extracellular] => Cu2+ [boundary]

3264. EX_cu2[e] (reversible) (EX_cu2[e]_REV)
   Cu2+ [boundary] => Cu2+ [extracellular]

3265. EX_M01571[e]
   cimetidine [extracellular] => cimetidine [boundary]

3266. EX_M01571[e] (reversible) (EX_M01571[e]_REV)
   cimetidine [boundary] => cimetidine [extracellular]

3267. HMR_10024
   biomass [extracellular] => biomass [boundary]

3268. (reversible) (HMR_10024_REV)
   biomass [boundary] => biomass [extracellular]

3269. Exchange of 20-hydroxy-arachidonate (HMR_10025)
   20-hydroxy-arachidonate [extracellular] => 20-hydroxy-arachidonate [boundary]

3270. Exchange of 20-hydroxy-arachidonate (reversible) (HMR_10025_REV)
   20-hydroxy-arachidonate [boundary] => 20-hydroxy-arachidonate [extracellular]

3271. Exchange of chenodiol (HMR_10026)
   chenodiol [extracellular] => chenodiol [boundary]

3272. Exchange of chenodiol (reversible) (HMR_10026_REV)
   chenodiol [boundary] => chenodiol [extracellular]

3273. Exchange of LacCer pool (HMR_10027)
   LacCer pool [extracellular] => LacCer pool [boundary]

3274. Exchange of LacCer pool (reversible) (HMR_10027_REV)
   LacCer pool [boundary] => LacCer pool [extracellular]

3275. Exchange of Chylomicron Lipoprotein (HMR_10028)
   Chylomicron Lipoprotein [extracellular] => Chylomicron Lipoprotein [boundary]

3276. Exchange of Chylomicron Lipoprotein (reversible) (HMR_10028_REV)
   Chylomicron Lipoprotein [boundary] => Chylomicron Lipoprotein [extracellular]

3277. Exchange of steroids (HMR_10029)
   steroids [extracellular] => steroids [boundary]

3278. Exchange of steroids (reversible) (HMR_10029_REV)
   steroids [boundary] => steroids [extracellular]

3279. Exchange of xenobiotics (HMR_10030)
   xenobiotics [extracellular] => xenobiotics [boundary]

3280. Exchange of xenobiotics (reversible) (HMR_10030_REV)
   xenobiotics [boundary] => xenobiotics [extracellular]

3281. Exchange of arachidonate derivatives (HMR_10031)
   arachidonate derivatives [extracellular] => arachidonate derivatives [boundary]

3282. Exchange of arachidonate derivatives (reversible) (HMR_10031_REV)
   arachidonate derivatives [boundary] => arachidonate derivatives [extracellular]

3283. Exchange of others (HMR_10032)
   others [extracellular] => others [boundary]

3284. Exchange of others (reversible) (HMR_10032_REV)
   others [boundary] => others [extracellular]

3285. 1,2-diacylglycerol-LD-PC pool exchange (HMR_10047)
   1,2-diacylglycerol-LD-PC pool [extracellular] => 1,2-diacylglycerol-LD-PC pool [boundary]

3286. 1,2-diacylglycerol-LD-PC pool exchange (reversible) (HMR_10047_REV)
   1,2-diacylglycerol-LD-PC pool [boundary] => 1,2-diacylglycerol-LD-PC pool [extracellular]

3287. N-formyl-L-glutamate exchange (HMR_10060)
   N-formyl-L-glutamate [extracellular] => N-formyl-L-glutamate [boundary]

3288. N-formyl-L-glutamate exchange (reversible) (HMR_10060_REV)
   N-formyl-L-glutamate [boundary] => N-formyl-L-glutamate [extracellular]

3289. HMR_10074
   alpha-muricholic acid [extracellular] => alpha-muricholic acid [boundary]

3290. (reversible) (HMR_10074_REV)
   alpha-muricholic acid [boundary] => alpha-muricholic acid [extracellular]

3291. HMR_10076
   beta-muricholic acid [extracellular] => beta-muricholic acid [boundary]

3292. (reversible) (HMR_10076_REV)
   beta-muricholic acid [boundary] => beta-muricholic acid [extracellular]

3293. HMR_10077
   dehydrocholic acid [extracellular] => dehydrocholic acid [boundary]

3294. (reversible) (HMR_10077_REV)
   dehydrocholic acid [boundary] => dehydrocholic acid [extracellular]

3295. HMR_10078
   tauro-alpha-muricholic acid [extracellular] => tauro-alpha-muricholic acid [boundary]

3296. (reversible) (HMR_10078_REV)
   tauro-alpha-muricholic acid [boundary] => tauro-alpha-muricholic acid [extracellular]

3297. HMR_10081
   omega-muricholic acid [extracellular] => omega-muricholic acid [boundary]

3298. (reversible) (HMR_10081_REV)
   omega-muricholic acid [boundary] => omega-muricholic acid [extracellular]

3299. HMR_10083
   taurohyocholic acid [extracellular] => taurohyocholic acid [boundary]

3300. (reversible) (HMR_10083_REV)
   taurohyocholic acid [boundary] => taurohyocholic acid [extracellular]

3301. HMR_10084
   glycohyocholic acid [extracellular] => glycohyocholic acid [boundary]

3302. (reversible) (HMR_10084_REV)
   glycohyocholic acid [boundary] => glycohyocholic acid [extracellular]

3303. HMR_10085
   glycohyodeoxycholic acid [extracellular] => glycohyodeoxycholic acid [boundary]

3304. (reversible) (HMR_10085_REV)
   glycohyodeoxycholic acid [boundary] => glycohyodeoxycholic acid [extracellular]

3305. HMR_10086
   glycodehydrocholic acid [extracellular] => glycodehydrocholic acid [boundary]

3306. (reversible) (HMR_10086_REV)
   glycodehydrocholic acid [boundary] => glycodehydrocholic acid [extracellular]

3307. HMR_10087
   hyocholic acid [extracellular] => hyocholic acid [boundary]

3308. (reversible) (HMR_10087_REV)
   hyocholic acid [boundary] => hyocholic acid [extracellular]

3309. HMR_10088
   tauro-omega-muricholic acid [extracellular] => tauro-omega-muricholic acid [boundary]

3310. (reversible) (HMR_10088_REV)
   tauro-omega-muricholic acid [boundary] => tauro-omega-muricholic acid [extracellular]

3311. HMR_10089
   tauro-beta-muricholic acid [extracellular] => tauro-beta-muricholic acid [boundary]

3312. (reversible) (HMR_10089_REV)
   tauro-beta-muricholic acid [boundary] => tauro-beta-muricholic acid [extracellular]

3313. HMR_10090
   murideoxycholic acid [extracellular] => murideoxycholic acid [boundary]

3314. (reversible) (HMR_10090_REV)
   murideoxycholic acid [boundary] => murideoxycholic acid [extracellular]

3315. HMR_10091
   taurodehydrocholic acid [extracellular] => taurodehydrocholic acid [boundary]

3316. (reversible) (HMR_10091_REV)
   taurodehydrocholic acid [boundary] => taurodehydrocholic acid [extracellular]

3317. HMR_10132
   tauro-hyodeoxycholic acid [extracellular] => tauro-hyodeoxycholic acid [boundary]

3318. (reversible) (HMR_10132_REV)
   tauro-hyodeoxycholic acid [boundary] => tauro-hyodeoxycholic acid [extracellular]